One subsystem of SRR9219897.asm1 (Gibbons-Lab/2021_microbiome_course_data), a genome-scale metabolic model of an organism or community that the file does not name: 10 reactions and 3 genes.
The model file names no subsystems; reactions are grouped by the subsystem or pathway that their identifiers have in BiGG, VMH, KEGG or MetaCyc, so a group may be only a fragment of its pathway.

reaction | equation | compartment | EC | gene rule | PMID
TNT nitroreductase 4 Hydroxylamino 2 6 dinitrotoluene | H+ + 2 NADPH + 2 4 6 Trinitrotoluene => 4 Hydroxylamino 2 6 dinitrotoluene + H2O + 2 NADP+ | cytosol | - | k141_1317_8 or k141_1506_59 | -
2 4 6 dinitrotoluene meisenheimer dihydrideTNT derived hydroxylamines condensation | 4 Hydroxylamino 2 6 dinitrotoluene + 2 4 6 trinitrotoluene Meisenheimer dihydride complex => N N bis 3 5 dinitrotolyl amine + H2O + Nitrite | cytosol | - | none (spontaneous) | -
N N bis 3 5 dinitrotolyl  amine extrusion pump | N N bis 3 5 dinitrotolyl amine [cytosol] + H+ [periplasm] => N N bis 3 5 dinitrotolyl amine [extracellular space] + H+ [cytosol] | several | - | - | -
TNT nitroreductase 4 Hydroxylamino 2 6 dinitrotoluene | H+ + 2 NADH + 2 4 6 Trinitrotoluene => 4 Hydroxylamino 2 6 dinitrotoluene + H2O + 2 NAD+ | cytosol | - | k141_1317_8 or k141_1526_3 | -
TNT nitroreductase 2 Hydroxylamino 4 6 dinitrotoluene | H+ + 2 NADPH + 2 4 6 Trinitrotoluene => 2 Hydroxylamino 4 6 dinitrotoluene + H2O + 2 NADP+ | cytosol | - | k141_1317_8 | -
2 4 6 dinitrotoluene meisenheimer dihydrideTNT derived hydroxylamines condensation | 2 Hydroxylamino 4 6 dinitrotoluene + 2 4 6 trinitrotoluene Meisenheimer dihydride complex => N 2 methyl 3 5 dinitrophenyl 4 methyl 3 5 dinitroaniline + H2O + Nitrite | cytosol | - | none (spontaneous) | -
N  2 methyl 3 5 dinitrophenyl  4 methyl 3 5 dinitroaniline extrusion pump | N 2 methyl 3 5 dinitrophenyl 4 methyl 3 5 dinitroaniline [cytosol] + H+ [periplasm] => N 2 methyl 3 5 dinitrophenyl 4 methyl 3 5 dinitroaniline [extracellular space] + H+ [cytosol] | several | - | - | -
TNT nitroreductase 2 Hydroxylamino 4 6 dinitrotoluene | H+ + 2 NADH + 2 4 6 Trinitrotoluene => 2 Hydroxylamino 4 6 dinitrotoluene + H2O + 2 NAD+ | cytosol | - | k141_1317_8 | -
TNT nitroreductase Meisenheimer monohydride complex forming | H+ + NADPH + 2 2 4 6 Trinitrotoluene => NADP+ + 2 2 4 6 Trinitrotoluene Meisenheimer monohydride complex | cytosol | - | k141_1317_8 | -
TNT nitroreductase Meisenheimer dihydride complex forming | H+ + NADPH + 2 2 4 6 Trinitrotoluene Meisenheimer monohydride complex => NADP+ + 2 2 4 6 trinitrotoluene Meisenheimer dihydride complex | cytosol | - | k141_1317_8 | -

Subsystem: Xenobiotic tolerance